Escherichia_coli_K12_SEED_model (ErlonMendes/Engenharia-Quimica-MATLAB): Proline Synthesis
Organism: Escherichia coli K-12
5 reactions and 4 genes.

- ATP + L-Glutamate + H+ ⇌ ADP + L-Glutamyl 5-phosphate in the cytosol. ATP:L-glutamate 5-phosphotransferase (EC 2.7.2.11), encoded by peg.237.
- NADPH + L-Glutamyl 5-phosphate → NADP + Phosphate + L-Glutamate5-semialdehyde in the cytosol. L-Glutamate-5-semialdehyde:NADP+ 5-oxidoreductase (phosphorylationg) (EC 1.2.1.41), encoded by peg.238.
- NAD + L-Proline ⇌ NADH + H+ + 1-Pyrroline-5-carboxylate in the cytosol. L-Proline:NAD+ 5-oxidoreductase (EC 1.5.1.2), encoded by peg.383.
- NADP + L-Proline ⇌ NADPH + H+ + 1-Pyrroline-5-carboxylate in the cytosol. L-Proline:NADP+ 5-oxidoreductase (EC 1.5.1.2), encoded by peg.383.
- H2O + NADP + L-Glutamate ⇌ NADPH + NH3 + 2-Oxoglutarate + H+ in the cytosol. L-Glutamate:NADP+ oxidoreductase (deaminating) (EC 1.4.1.4), encoded by peg.1744.

Genes: peg.237, peg.383, peg.238, peg.1744